One subsystem of 160404.0 (lanl/friendlyNets), a genome-scale metabolic model of Anaerotignum lactatifermentans: 3 reactions and 2 genes.
The model file names no subsystems; reactions are grouped by the subsystem or pathway that their identifiers have in BiGG, VMH, KEGG or MetaCyc, so a group may be only a fragment of its pathway.

reaction | equation | compartment | EC | gene rule | PMID
Sedoheptulose 1,7-bisphosphate D-glyceraldehyde-3-phosphate-lyase | Sedoheptulose 1,7-bisphosphate ⇌ D-Erythrose4-phosphate + Glycerone-phosphate | cytosol | 4.1.2.-, 4.1.2.13 | SHK18637.1 | -
D-Fructose 6-phosphate:D-glyceraldehyde-3-phosphate glycolaldehyde transferase | D-fructose-6-phosphate + Glyceraldehyde3-phosphate ⇌ D-Xylulose5-phosphate + D-Erythrose4-phosphate | cytosol | 2.2.1.1 | SHL11137.1 | -
D-fructose-6-phosphate D-erythrose-4-phosphate-lyase (adding phosphate, acetyl-phosphate-forming) | 6-O-phosphonato-beta-D-fructofuranose + Phosphate → H2O + Acetylphosphate + D-Erythrose4-phosphate | cytosol | 4.1.2.22 | - | -

Subsystem: Carbon fixation in photosynthetic organisms